Pyruvate metabolism in Pseudomonas fluorescens Q2 87
Subsystem of AGORA2 Pseudomonas fluorescens Q2 87, a genome-scale metabolic model of Pseudomonas fluorescens Q2 87, version 2.01. It holds 15 reactions and 33 genes.
Reactions are grouped by the subsystem they have in other AGORA2 strains.

1. aldehyde dehydrogenase (aminoacetaldehyde, nad[c]), EC 1.2.1.3
   Aminoacetaldehyde + Water + Nicotinamide adenine dinucleotide <=> Glycine + 2 proton + Nicotinamide adenine dinucleotide - reduced  (cytoplasm)
   Genes: PFLQ2_RS12800 or PFLQ2_RS11670 or PFLQ2_RS25595 or PFLQ2_RS16095 or PFLQ2_RS26470 or PFLQ2_RS15660 or PFLQ2_RS04130 or PFLQ2_RS13080 or PFLQ2_RS22345 or PFLQ2_RS13870 or PFLQ2_RS13750 or PFLQ2_RS04065

2. Acetyl-CoA:carbon-dioxide ligase (ADP-forming), EC 6.4.1.2
   Acetyl-CoA + Carboxybiotin-carboxyl-carrier protein => Holocarboxylase (biotin covalent bound to Lys residue of apoC) + Malonyl-CoA  (cytoplasm)
   Genes: PFLQ2_RS19045 and PFLQ2_RS06455

3. acetate kinase, EC 2.7.2.1
   Acetate + ATP <=> Acetyl phosphate + ADP  (cytoplasm)

4. phosphotransacetylase, EC 2.3.1.8
   Acetyl-CoA + hydrogenphosphate <=> Acetyl phosphate + Coenzyme A  (cytoplasm)
   Genes: PFLQ2_RS23475

5. 2-Oxogluterate synthase, EC 1.2.4.2, 1.8.1.4, 2.3.1.61
   Carbon dioxide + Nicotinamide adenine dinucleotide - reduced + Succinyl-CoA => 2-Oxoglutarate + Coenzyme A + Nicotinamide adenine dinucleotide  (cytoplasm)
   Genes: PFLQ2_RS20520 or PFLQ2_RS20510 or PFLQ2_RS00235 or PFLQ2_RS20515

6. alcohol dehydrogenase (glycerol), EC 1.1.1.1
   D-Glyceraldehyde + proton + Nicotinamide adenine dinucleotide - reduced <=> Glycerol + Nicotinamide adenine dinucleotide  (cytoplasm)
   Genes: PFLQ2_RS19935 or PFLQ2_RS14155 or PFLQ2_RS07560 or PFLQ2_RS24490 or PFLQ2_RS15655

7. Lactaldehyde Dehydrogenase, EC 1.2.1.22
   Water + (S)-lactaldehyde + Nicotinamide adenine dinucleotide => 2 proton + L-lactate + Nicotinamide adenine dinucleotide - reduced  (cytoplasm)
   Genes: PFLQ2_RS00105 or PFLQ2_RS02875 or PFLQ2_RS11960

8. Malic Enzyme (NADP), EC 1.1.1.40
   L-malate + Nicotinamide adenine dinucleotide phosphate => Carbon dioxide + Nicotinamide adenine dinucleotide phosphate - reduced + Pyruvate  (cytoplasm)
   Genes: PFLQ2_RS02040

9. D-Lactate Dehydrogenase, EC 1.1.1.28
   D-lactate + Nicotinamide adenine dinucleotide <=> proton + Nicotinamide adenine dinucleotide - reduced + Pyruvate  (cytoplasm)
   Genes: PFLQ2_RS21170

10. pyruvate oxidase, EC 1.2.3.3
   proton + O2 + hydrogenphosphate + Pyruvate => Acetyl phosphate + Carbon dioxide + Hydrogen peroxide  (cytoplasm)
   Genes: PFLQ2_RS12210

11. phosphoenolpyruvate carboxylase, reversible, EC 4.1.1.31
   proton + Oxaloacetate + hydrogenphosphate <=> Carbon dioxide + Water + Phosphoenolpyruvate  (cytoplasm)
   Genes: PFLQ2_RS06215

12. D-Lactate dehydrogenase irreversible, EC 1.1.2.4, 1.1.2.5
   2 Ferricytochrome c + D-lactate => 2 Ferrocytochrome C + 2 proton + Pyruvate  (cytoplasm)
   Genes: PFLQ2_RS21170

13. Hydroxyacylglutathione Hydrolase, EC 3.1.2.6
   Water + (R)-S-lactoylglutathionate(1-) => Reduced glutathione + proton + D-lactate  (cytoplasm)
   Genes: PFLQ2_RS16905

14. Lactoylglutathione Lyase, EC 4.4.1.5
   Reduced glutathione + methylglyoxal => (R)-S-lactoylglutathionate(1-)  (cytoplasm)
   Genes: PFLQ2_RS11120

15. D-lactate dehydrogenase, EC 1.1.2.4
   D-lactate + Ubiquinone-8 => Pyruvate + Ubiquinol-8  (cytoplasm)
   Genes: PFLQ2_RS21170